One subsystem of filtered-Reactions.tbl (DriesClose/Validation-PaRMMoSaHN), a genome-scale metabolic model of an organism or community that the file does not name: 13 reactions and 2 genes.

1. Adenosine:phosphate alpha-D-ribosyltransferase, EC 2.4.2.1
   Phosphate + Adenosine <=> Adenine + Ribose 1-phosphate  (cytosol)
   Genes: EABAIN_05330

2. Deoxyadenosine:orthophosphate ribosyltransferase, EC 2.4.2.1
   Phosphate + Deoxyadenosine <=> Adenine + deoxyribose-1-phosphate  (cytosol)
   Genes: EABAIN_05330

3. Deoxyguanosine:orthophosphate ribosyltransferase, EC 2.4.2.2, 2.4.2.4
   Phosphate + Deoxyguanosine <=> Guanine + deoxyribose-1-phosphate  (cytosol)
   Genes: EABAIN_05330 or EABAIN_07435

4. guanosine:phosphate alpha-D-ribosyltransferase, EC 2.4.2.1
   Phosphate + Guanosine <=> Ribose 1-phosphate + Guanine  (cytosol)
   Genes: EABAIN_05330

5. inosine:phosphate alpha-D-ribosyltransferase, EC 2.4.2.1
   Phosphate + Inosine <=> Ribose 1-phosphate + HYXN  (cytosol)
   Genes: EABAIN_05330

6. Deoxyinosine:orthophosphate ribosyltransferase, EC 2.4.2.2, 2.4.2.4
   Phosphate + Deoxyinosine <=> HYXN + deoxyribose-1-phosphate  (cytosol)
   Genes: EABAIN_05330 or EABAIN_07435

7. deoxyuridine:orthophosphate 2-deoxy-D-ribosyltransferase, EC 2.4.2.2, 2.4.2.4
   Phosphate + Deoxyuridine <=> Uracil + deoxyribose-1-phosphate  (cytosol)
   Genes: EABAIN_05330 or EABAIN_07435

8. Uridine:phosphate alpha-D-ribosyltransferase, EC 2.4.2.2, 2.4.2.3
   Phosphate + Uridine <=> Uracil + Ribose 1-phosphate  (cytosol)
   Genes: EABAIN_07435

9. purine-nucleoside:phosphate ribosyltransferase, EC 2.4.2.1
   Phosphate + Nebularine <=> Ribose 1-phosphate + Purine  (cytosol)
   Genes: EABAIN_05330

10. 5-fluorouridine:phosphate alpha-D-ribosyltransferase, EC 2.4.2.2, 2.4.2.3
   Ribose 1-phosphate + 5-FU <=> Phosphate + 5-Fluorouridine  (cytosol)
   Genes: EABAIN_07435

11. N-Ribosylnicotinamide:orthophosphate ribosyltransferase, EC 2.4.2.1
   Phosphate + N-Ribosylnicotinamide => H+ + Ribose 1-phosphate + Nicotinamide  (cytosol)
   Genes: EABAIN_05330

12. Nicotinate D-ribonucleoside:orthophosphate ribosyltransferase, EC 2.4.2.1
   Phosphate + Nicotinate D-ribonucleoside => H+ + Ribose 1-phosphate + Niacin  (cytosol)
   Genes: EABAIN_05330

13. Xanthosine:orthophosphate ribosyltransferase, EC 2.4.2.1
   Phosphate + Xanthosine => Ribose 1-phosphate + XAN  (cytosol)
   Genes: EABAIN_05330

Genes: EABAIN_05330, EABAIN_07435

Subsystem: nucleoside and nucleotide degradation (archaea)